One subsystem of Lactobacillus psittaci DSM 15354 (Tjmoutinho/Lactobacillus), a genome-scale metabolic model of Lactobacillus psittaci DSM 15354: 7 reactions and 6 genes.
The model file names no subsystems; reactions are grouped by the subsystem or pathway that their identifiers have in BiGG, VMH, KEGG or MetaCyc, so a group may be only a fragment of its pathway.

1. ATP:N-ribosylnicotinamide 5'-phosphotransferase, EC 2.7.1.22
   ATP + N-Ribosylnicotinamide <=> ADP + H+ + Nicotinamide ribonucleotide  (cytosol)
   Genes: 1122152_._3_._peg_._367

2. ATP:nicotinamide-nucleotide adenylyltransferase, EC 2.7.7.1, 2.7.7.18
   ATP + Nicotinamide ribonucleotide <=> NAD + PPi  (cytosol)
   Genes: 1122152_._3_._peg_._22

3. ATP:NAD+ 2'-phosphotransferase, EC 2.7.1.23
   ATP + NAD <=> NADP + ADP + H+  (cytosol)
   Genes: 1122152_._3_._peg_._542

4. Nicotinate-nucleotide:pyrophosphate phosphoribosyltransferase (carboxylating), EC 2.4.2.19
   H+ + PRPP + Quinolinate => CO2 + PPi + Nicotinate ribonucleotide  (cytosol)
   Genes: 1122152_._3_._peg_._928

5. ATP:nicotinamide-nucleotide adenylyltransferase, EC 2.7.7.1, 2.7.7.18
   ATP + Nicotinate ribonucleotide <=> PPi + Deamido-NAD  (cytosol)
   Genes: 1122152_._3_._peg_._22 or 1122152_._3_._peg_._22

6. deamido-NAD+:ammonia ligase (AMP-forming), EC 6.3.1.5, 6.3.5.1
   ATP + NH3 + Deamido-NAD => NAD + PPi + AMP + 2 H+  (cytosol)
   Genes: 1122152_._3_._peg_._1115

7. Nicotinate D-ribonucleotide:diphosphate phosphoribosyltransferase, EC 2.4.2.11
   PPi + Nicotinate ribonucleotide <=> PRPP + Niacin  (cytosol)
   Genes: 1122152_._3_._peg_._1114

Subsystem: Nicotinate and nicotinamide metabolism